AGORA2 Salmonella enterica subsp enterica serovar Agona str 68 U 05: Methane metabolism
Organism: Salmonella enterica subsp enterica serovar Agona str 68 U 05
5 reactions and 6 genes.

1. 6-phospho-3-hexuloisomerase (6P3HXI), EC 5.3.1.27
   D-arabino-6-Phospho-hex-3-ulose <-> D-Fructose 6-phosphate  (cytosol)
   Genes: SA68_RS11680 or (WP_001149561.1 or SA68_RS13460)
   MetaNetX MNXR85335

2. alpha,beta-Dihydroxyethyl-TPP:formaldehyde glycolaldehydetransferase (FALDGAT)
   alpha,beta-Dihydroxyethyl-ThDP + formaldehyde <-> glycerone + H+ + Thiamine diphosphate  (cytosol)
   Genes: WP_000006778.1

3. D-Xylulose-5-phosphate:formaldehyde glycolaldehydetransferase (X5PGAT)
   formaldehyde + D-xylulose 5-phosphate(2-) <-> glycerone + Glyceraldehyde 3-phosphate  (cytosol)
   Genes: WP_000006778.1

4. formaldehyde dehydrogenase (FALDH2), EC 1.1.1, 1.1.1.284
   hydroxymethylglutathione + NAD+ <-> S-formylglutathionate(1-) + H+ + NADH  (cytosol)
   Genes: SA68_RS19055
   MetaNetX MNXR2062

5. S-(hydroxymethyl)glutathione:NADP+ oxidoreductase (SHMGTyOX), EC 1.1.1.284
   S-(hydroxymethyl)glutathione(1-) + NADP+ <-> S-formylglutathionate(1-) + H+ + NADPH  (cytosol)
   Genes: WP_000646110.1 or SA68_RS19055
   MetaNetX MNXR8605

Genes: SA68_RS11680, WP_001149561.1, SA68_RS13460, WP_000006778.1, SA68_RS19055, WP_000646110.1